A KEGG organism pathway
Organism: Psychrobacter sp. PRwf-1 (Prokaryotes > Bacteria > other Gammaproteobacteria > Psychrobacter)
Derived from the reference map by orthology, which does not show that the pathway is active here.

## Reaction sequence 1
Step 1: L-Aspartate => Iminoaspartate. L-Aspartate + Oxygen <=> Iminoaspartate + Hydrogen peroxide (R00481, EC 1.4.3.16). Catalysed by L-aspartate oxidase: PsycPRwf_1965.
Step 2: Iminoaspartate => Quinolinate. Quinolinate + 2 H2O + Orthophosphate <=> Iminoaspartate + Glycerone phosphate (R04292, EC 2.5.1.72). Catalysed by quinolinate synthase: PsycPRwf_1964.
Step 3: Quinolinate => Nicotinate D-ribonucleotide. Nicotinate D-ribonucleotide + Diphosphate + CO2 <=> Quinolinate + 5-Phospho-alpha-D-ribose 1-diphosphate (R03348, EC 2.4.2.19). Catalysed by nicotinate-nucleotide pyrophosphorylase (carboxylating): PsycPRwf_1962.
Step 4: Nicotinate D-ribonucleotide <=> Deamino-NAD+. ATP + Nicotinate D-ribonucleotide <=> Diphosphate + Deamino-NAD+ (R03005, EC 2.7.7.1, 2.7.7.18). Catalysed by nicotinate-nucleotide adenylyltransferase: PsycPRwf_0344; HTH-type transcriptional regulator, transcriptional repressor of NAD biosynthesis genes: PsycPRwf_2213; bifunctional NMN adenylyltransferase/nudix hydrolase: PsycPRwf_1851.
Step 5: Deamino-NAD+ => NAD+. ATP + Deamino-NAD+ + L-Glutamine + H2O <=> AMP + Diphosphate + NAD+ + L-Glutamate (R00257, EC 6.3.5.1). Catalysed by NAD+ synthase (glutamine-hydrolysing): PsycPRwf_1882.

## Further reactions
* Succinate semialdehyde => Succinate. Succinate semialdehyde + NAD+ + H2O <=> Succinate + NADH + H+ (R00713, EC 1.2.1.16). Catalysed by succinate-semialdehyde dehydrogenase / glutarate-semialdehyde dehydrogenase: PsycPRwf_1446, PsycPRwf_1533.
* Succinate semialdehyde => Succinate. Succinate semialdehyde + NADP+ + H2O <=> Succinate + NADPH + H+ (R00714, EC 1.2.1.16, 1.2.1.79). Catalysed by succinate-semialdehyde dehydrogenase / glutarate-semialdehyde dehydrogenase: PsycPRwf_1446, PsycPRwf_1533.
* Nicotinate D-ribonucleotide <=> Nicotinate. Nicotinate D-ribonucleotide + Diphosphate + ADP + Orthophosphate <=> Nicotinate + 5-Phospho-alpha-D-ribose 1-diphosphate + ATP + H2O + H+ (R01724, EC 6.3.4.21). Catalysed by nicotinate phosphoribosyltransferase: PsycPRwf_0581.
* Nicotinate D-ribonucleotide => Nicotinate D-ribonucleoside. Nicotinate D-ribonucleotide + H2O <=> Nicotinate D-ribonucleoside + Orthophosphate (R03346, EC 3.1.3.5). Catalysed by 5'-nucleotidase: PsycPRwf_2135.
* Deamino-NAD+ => Nicotinate D-ribonucleotide. Deamino-NAD+ + H2O <=> AMP + Nicotinate D-ribonucleotide (R03004, EC 3.6.1.9). Catalysed by nucleoside triphosphate diphosphatase: PsycPRwf_0276.
* NAD+ => Nicotinamide D-ribonucleotide. NAD+ + H2O <=> AMP + Nicotinamide D-ribonucleotide (R00103, EC 3.6.1.9). Catalysed by nucleoside triphosphate diphosphatase: PsycPRwf_0276.
* Nicotinamide D-ribonucleotide <=> NAD+. ATP + Nicotinamide D-ribonucleotide <=> Diphosphate + NAD+ (R00137, EC 2.7.7.1, 2.7.7.18). Catalysed by nicotinate-nucleotide adenylyltransferase: PsycPRwf_0344; HTH-type transcriptional regulator, transcriptional repressor of NAD biosynthesis genes: PsycPRwf_2213; bifunctional NMN adenylyltransferase/nudix hydrolase: PsycPRwf_1851.
* NAD+ => NADP+. ATP + NAD+ <=> ADP + NADP+ (R00104, EC 2.7.1.23). Catalysed by NAD+ kinase: PsycPRwf_1617.
* NAD+ <=> NADP+. NADPH + NAD+ <=> NADP+ + NADH (R00112, EC 1.6.1.1). Catalysed by NAD(P) transhydrogenase: PsycPRwf_0951.
* NAD+ => Nicotinamide. NAD+ + Histone N6-acetyl-L-lysine + H2O <=> Nicotinamide + Histone-L-lysine + O-Acetyl-ADP-ribose + H+ (R10633, EC 2.3.1.286). Catalysed by NAD-dependent protein deacetylase/lipoamidase: PsycPRwf_0601.
* NAD+ => Nicotinamide. NAD+ + Protein N6-acetyl-L-lysine + H2O <=> Nicotinamide + Protein lysine + O-Acetyl-ADP-ribose + H+ (R10634, EC 2.3.1.286). Catalysed by NAD-dependent protein deacetylase/lipoamidase: PsycPRwf_0601.
* NAD+ <=> NADP+. NADPH + NAD+ + H+ <=> NADP+ + NADH + H+ (R13176, EC 7.1.1.1). Catalysed by proton-translocating NAD(P)+ transhydrogenase subunit alpha: PsycPRwf_0635, PsycPRwf_0636; proton-translocating NAD(P)+ transhydrogenase subunit beta: PsycPRwf_0634.
* Nicotinamide D-ribonucleotide <=> Nicotinamide. Nicotinamide D-ribonucleotide + Diphosphate <=> Nicotinamide + 5-Phospho-alpha-D-ribose 1-diphosphate (R01271, EC 2.4.2.12). Catalysed by nicotinamide phosphoribosyltransferase: PsycPRwf_1852.
* Nicotinamide D-ribonucleotide => Nicotinamide-beta-riboside. Nicotinamide D-ribonucleotide + H2O <=> Nicotinamide-beta-riboside + Orthophosphate (R02323, EC 3.1.3.5). Catalysed by 5'-nucleotidase: PsycPRwf_2135.
* Nicotinamide-beta-riboside => Nicotinamide D-ribonucleotide. ATP + Nicotinamide-beta-riboside <=> ADP + Nicotinamide D-ribonucleotide (R02324, EC 2.7.1.22). Catalysed by HTH-type transcriptional regulator, transcriptional repressor of NAD biosynthesis genes: PsycPRwf_2213.

Name of this pathway: Nicotinate and nicotinamide metabolism - Psychrobacter sp. PRwf-1
KEGG pathway prw00760
Class: Metabolism > Metabolism of cofactors and vitamins

## Modules complete in this genome
* NAD biosynthesis, aspartate => quinolinate => NAD (M00115)
